Fructose and mannose metabolism in an organism or community that the file does not name
Subsystem of new_model_v3 (LewisLabUCSD/celegans_reconciliation), a genome-scale metabolic model of an organism or community that the file does not name. It holds 16 reactions and 19 genes.

1. ATP:D-mannose 6-phosphotransferase (RC01326)
   ATP + D-Mannose => ADP + H+ + D-Mannose 6-phosphate  (cytosol)
   Genes: F14B4.2 or H25P06.1 or Y77E11A.1

2. D-mannose-6-phosphate aldose-ketose-isomerase (RC01819)
   D-Mannose 6-phosphate <=> D-Fructose 6-phosphate  (cytosol)
   Genes: C05C8.7 or ZK632.4

3. ATP:D-fructose-6-phosphate 2-phosphotransferase (RC02732)
   D-Fructose 6-phosphate + ATP => ADP + H+ + D-Fructose 2,6-bisphosphate  (cytosol)
   Genes: K02B2.1 or Y110A7A.6

4. D-Fructose-2,6-bisphosphate 2-phosphohydrolase (RC02731)
   H2O + D-Fructose 2,6-bisphosphate => D-Fructose 6-phosphate + Phosphate  (cytosol)
   Genes: Y110A7A.6 or K02B2.1

5. D-mannose 6-phosphate 1,6-phosphomutase (RC01818)
   D-Mannose 1-phosphate <=> D-Mannose 6-phosphate  (cytosol)
   Genes: F52B11.2

6. D-sorbitol reductase (RC01787)
   H+ + NADPH + D-Glucose <=> NADP+ + D-Sorbitol  (cytosol)
   Genes: Y39G8B.1

7. D-sorbitol dehydrogenase (RC00875)
   NAD+ + D-Sorbitol <=> H+ + NADH + D-Fructose  (cytosol)
   Genes: R04B5.5 or R04B5.6

8. ATP:D-fructose 6-phosphotransferase (RC00867)
   ATP + D-Fructose => D-Fructose 6-phosphate + ADP + H+  (cytosol)
   Genes: F14B4.2 or H25P06.1 or Y77E11A.1

9. GTP:alpha-D-mannose-1-phosphate guanylyltransferase (RC00885)
   H+ + GTP + D-Mannose 1-phosphate <=> Diphosphate + GDP-D-mannose  (cytosol)
   Genes: C42C1.5 or Y47D9A.1

10. GDP-mannose 4,6-hydro-lyase (GDP-4-dehydro-6-deoxy-D-mannose-forming) (RC00888)
   GDP-D-mannose => H2O + GDP-4-dehydro-6-deoxy-D-mannose  (cytosol)
   Genes: C53B4.7 or F56H6.5

11. GDP-L-fucose:NADP+ 4-oxidoreductase (3,5-epimerizing) (RC05692)
   H+ + NADPH + GDP-4-dehydro-6-deoxy-D-mannose <=> NADP+ + GDP-L-fucose  (cytosol)
   Genes: R01H2.5

12. fucose-1-phosphate guanylyltransferase (F1PGT_c), EC 2.7.7.30
   H+ + GTP + Beta-L-fucose 1-phosphate <=> Diphosphate + GDP-L-fucose  (cytosol)
   Genes: K03H1.13
   Note: proteins: K03H1.13

13. fucose-1-phosphate guanylyltransferase (F1PGT_n), EC 2.7.7.30
   Beta-L-fucose 1-phosphate + H+ + GTP <=> GDP-L-fucose + Diphosphate  (nucleus)
   Genes: K03H1.13
   Note: proteins: K03H1.13

14. fucokinase (FK_c), EC 2.7.1.52
   ATP + L-fucose => ADP + H+ + Beta-L-fucose 1-phosphate  (cytosol)
   Genes: C26D10.4
   Note: proteins: C26D10.4

15. GDP:alpha-D-glucose 1-phosphate guanylyltransferase (RC09752)
   Phosphate + GDP-D-glucose <=> D-Glucose 1-phosphate + H+ + GDP  (cytosol)
   Genes: C10F3.4

16. GTP:alpha-D-glucose-1-phosphate guanylyltransferase (RCC0139)
   D-Glucose 1-phosphate + H+ + GTP <=> Diphosphate + GDP-D-glucose  (cytosol)
   Genes: C42C1.5 or Y47D9A.1

Genes: C05C8.7, ZK632.4, F14B4.2, H25P06.1, Y77E11A.1, Y110A7A.6, K02B2.1, R04B5.5, R04B5.6, Y39G8B.1, F52B11.2, C42C1.5, Y47D9A.1, C53B4.7, F56H6.5, R01H2.5, C10F3.4, K03H1.13, C26D10.4